Path2Models BMID000000142010: Glycerophospholipid metabolism
Organism: Rhizobium etli (strain CIAT 652)
31 reactions and 50 genes.
The model assigns no subsystems; reactions are grouped by the KEGG pathway of their KEGG reaction, so a group may be only a fragment of its pathway. Arrows are two-way because the pipeline did not curate directions.

1. CDP-diacylglycerol:L-serine 3-phosphatidyltransferase, EC 2.7.8.8
   H(+) + CMP + 3-sn-phosphatidyl-L-serine <=> a CDP-diacylglycerol + L-serine  (intracellular)
   Genes: RHECIAT_CH0001479 or MetaCyc_GH4T_1478_MONOMER

2. CDP-diacylglycerol:choline O-phosphatidyltransferase, EC 2.7.8.24
   H(+) + a 1,2-diacyl-sn-glycero-3-phosphocholine + CMP <=> a CDP-diacylglycerol + choline  (intracellular)
   Genes: RHECIAT_CH0002129 or MetaCyc_GH4T_2128_MONOMER

3. CTP:phosphatidate cytidyltransferase, EC 2.7.7.41
   H(+) + diphosphate(3-) + a CDP-diacylglycerol <=> H(+) + a 1,2-diacylglycerol-3-phosphate + CTP(3-)  (intracellular)
   Genes: RHECIAT_CH0002015 or RHECIAT_PC0000218 or MetaCyc_GH4T_4636_MONOMER or MetaCyc_GH4T_2014_MONOMER

4. acyl-CoA:1-acyl-sn-glycerol-3-phosphate 2-O-acyltransferase, EC 2.3.1.51
   a 1,2-diacylglycerol-3-phosphate + CoA <=> 1-acyl-sn-glycerol 3-phosphate + acyl-CoA  (intracellular)
   Genes: RHECIAT_CH0000417 or RHECIAT_CH0004076 or MetaCyc_GH4T_417_MONOMER or MetaCyc_GH4T_4635_MONOMER or MetaCyc_GH4T_4075_MONOMER

5. acyl-CoA:sn-glycerol-3-phosphate 1-O-acyltransferase, EC 2.3.1.15
   CoA + 1-acyl-sn-glycerol 3-phosphate <=> acyl-CoA + sn-glycerol 3-phosphate(2-)  (intracellular)
   Genes: RHECIAT_CH0001602 or RHECIAT_CH0001713 or MetaCyc_GH4T_1601_MONOMER or MetaCyc_GH4T_1712_MONOMER

6. sn-Glycero-3-phosphoethanolamine glycerophosphohydrolase, EC 3.1.4.2, 3.1.4.46
   H2O + sn-glycero-3-phosphoethanolamine zwitterion <=> H(+) + ethanolamine + sn-glycerol 3-phosphate(2-)  (intracellular)
   Genes: RHECIAT_CH0001247 or RHECIAT_CH0002889 or RHECIAT_PC0000188

7. L-1-phosphatidylethanolamine:L-serine phosphatidyltransferase, EC 2.7.8.29
   ethanolamine + 3-sn-phosphatidyl-L-serine <=> sn-glycero-3-phosphoethanolamine zwitterion + L-serine  (intracellular)
   Genes: RHECIAT_CH0001480

8. 1-Acyl-sn-glycero-3-phosphoethanolamine aldehydohydrolase, EC 3.1.1.5
   H2O + 1-acyl-sn-glycero-3-phosphoethanolamine <=> H(+) + sn-glycero-3-phosphoethanolamine zwitterion + fatty acid anion  (intracellular)
   Genes: RHECIAT_CH0003826

9. L-2-Lysophosphatidylethanolamine aldehydohydrolase, EC 3.1.1.5
   H2O + 2-acyl-sn-glycero-3-phosphoethanolamine <=> sn-glycero-3-phosphoethanolamine zwitterion + fatty acid anion  (intracellular)
   Genes: RHECIAT_CH0003826

10. R02744, EC 3.1.1.5
   H2O + 2-acylglycerophosphocholine <=> H(+) + L-alpha-glycerophosphocholine + fatty acid anion  (intracellular)
   Genes: RHECIAT_CH0003826 or MetaCyc_GH4T_3026_MONOMER or MetaCyc_GH4T_3825_MONOMER

11. 1-Acyl-sn-glycero-3-phosphocholine acylhydrolase, EC 3.1.1.4, 3.1.1.5
   H2O + 1-acylglycerophosphocholine <=> L-alpha-glycerophosphocholine + fatty acid anion  (intracellular)
   Genes: RHECIAT_CH0003826

12. sn-Glycero-3-phosphocholine glycerophosphohydrolase, EC 3.1.4.2, 3.1.4.46
   H2O + L-alpha-glycerophosphocholine <=> H(+) + sn-glycerol 3-phosphate(2-) + choline  (intracellular)
   Genes: RHECIAT_CH0001247 or RHECIAT_CH0002889 or RHECIAT_PC0000188

13. Phosphatidylcholine phosphatidohydrolase, EC 3.1.4.4
   H(+) + a 1,2-diacylglycerol-3-phosphate + choline <=> a 1,2-diacyl-sn-glycero-3-phosphocholine + H2O  (intracellular)
   Genes: MetaCyc_GH4T_4854_MONOMER

14. S-Adenosyl-L-methionine:phosphatidyl-N-dimethylethanolamine N-methyltransferase, EC 2.1.1.16, 2.1.1.71
   H(+) + a 1,2-diacyl-sn-glycero-3-phosphocholine + S-adenosyl-L-homocysteine <=> S-adenosyl-L-methionine + phosphatidyl-N,N-dimethylethanolamine  (intracellular)
   Genes: RHECIAT_CH0000354 or RHECIAT_CH0001293 or MetaCyc_GH4T_354_MONOMER or MetaCyc_GH4T_514_MONOMER

15. S-Adenosyl-L-methionine:phosphatidyl-N-methylethanolamine N-methyltransferase, EC 2.1.1.16, 2.1.1.71
   H(+) + S-adenosyl-L-homocysteine + phosphatidyl-N,N-dimethylethanolamine <=> S-adenosyl-L-methionine + phosphatidyl-N-methylethanolamine  (intracellular)
   Genes: RHECIAT_CH0000354 or RHECIAT_CH0001293 or MetaCyc_GH4T_354_MONOMER or MetaCyc_GH4T_514_MONOMER

16. S-Adenosyl-L-methionine:phosphatidylethanolamine N-methyltransferase, EC 2.1.1.17
   H(+) + S-adenosyl-L-homocysteine + phosphatidyl-N-methylethanolamine <=> S-adenosyl-L-methionine + sn-glycero-3-phosphoethanolamine zwitterion  (intracellular)
   Genes: RHECIAT_CH0000354 or RHECIAT_CH0001293 or MetaCyc_GH4T_354_MONOMER or MetaCyc_GH4T_514_MONOMER or MetaCyc_GH4T_1292_MONOMER

17. S-adenosyl-L-methionine:1,2-diacyl-sn-glycerol 3-amino-3-carboxypropyltransferase
   H(+) + a diacylglycerolhomoserine + 5'-S-methyl-5'-thioadenosine <=> S-adenosyl-L-methionine + 1,2-diacyl-sn-glycerol  (intracellular)
   Genes: RHECIAT_CH0003018 or MetaCyc_GH4T_3017_MONOMER

18. ATP:1,2-diacylglycerol 3-phosphotransferase, EC 2.7.1.107
   H(+) + a 1,2-diacylglycerol-3-phosphate + ADP <=> ATP + 1,2-diacyl-sn-glycerol  (intracellular)
   Genes: RHECIAT_CH0002543 or MetaCyc_GH4T_1410_MONOMER or MetaCyc_GH4T_2542_MONOMER

19. 1,2-diacyl-sn-glycerol 3-phosphate phosphohydrolase, EC 3.1.3.4, 3.1.3.81
   1,2-diacyl-sn-glycerol + phosphate <=> a 1,2-diacylglycerol-3-phosphate + H2O  (intracellular)
   Genes: RHECIAT_CH0002543

20. CTP:1,2-diacyl-sn-glycerol 3-phosphotransferase, EC 2.7.1.174
   H(+) + a 1,2-diacylglycerol-3-phosphate + CDP <=> 1,2-diacyl-sn-glycerol + CTP(3-)  (intracellular)
   Genes: RHECIAT_CH0002543

21. S-adenosylmethionine:diacylglycerylhomoserine N-methyltransferase (diacylglyceryl-N,N,N-trimethylhomoserine-forming)
   3 H(+) + a diacylglyceryl-N,N,N-trimethylhomoserine + 3 S-adenosyl-L-homocysteine <=> a diacylglycerolhomoserine + 3 S-adenosyl-L-methionine  (intracellular)
   Genes: RHECIAT_CH0003019 or MetaCyc_GH4T_3018_MONOMER

22. Phsophatidyl-L-serine carboxy-lyase, EC 4.1.1.65
   H(+) + 3-sn-phosphatidyl-L-serine <=> CO(2) + sn-glycero-3-phosphoethanolamine zwitterion  (intracellular)
   Genes: RHECIAT_CH0001480 or MetaCyc_GH4T_1479_MONOMER

23. 2-Acyl-sn-glycero-3-phosphoethanolamine O-acyltransferase, EC 2.3.1.40
   2-acyl-sn-glycero-3-phosphoethanolamine + acyl-[acyl-carrier protein] <=> sn-glycero-3-phosphoethanolamine zwitterion + holo-[acyl-carrier protein]  (intracellular)
   Genes: RHECIAT_CH0001121

24. sn-Glycerol-3-phosphate:NAD+ 2-oxidoreductase, EC 1.1.1.261, 1.1.1.8, 1.1.1.94
   H(+) + NADH(2-) + glycerone phosphate <=> sn-glycerol 3-phosphate(2-) + NAD(+)  (intracellular)
   Genes: RHECIAT_CH0004186

25. sn-Glycerol-3-phosphate:NADP+ 2-oxidoreductase, EC 1.1.1.261, 1.1.1.94
   H(+) + NADPH + glycerone phosphate <=> NADP(+) + sn-glycerol 3-phosphate(2-)  (intracellular)
   Genes: RHECIAT_CH0004186 or MetaCyc_GH4T_4185_MONOMER

26. sn-Glycerol-3-phosphate:(acceptor) 2-oxidoreductase, EC 1.1.5.3, 1.1.99.5
   H(+) + sn-glycerol 3-phosphate(2-) + FAD <=> H(+) + FADH2 + glycerone phosphate  (intracellular)
   Genes: RHECIAT_PC0000332

27. CDP-diacylglycerol:sn-glycerol-3-phosphate 3-phosphatidyltransferase, EC 2.7.8.5
   H(+) + CMP + 3-(3-sn-phosphatidyl)-sn-glycerol 1-phosphate <=> a CDP-diacylglycerol + sn-glycerol 3-phosphate(2-)  (intracellular)
   Genes: RHECIAT_CH0001546 or RHECIAT_CH0003355 or MetaCyc_GH4T_4634_MONOMER or MetaCyc_GH4T_1545_MONOMER or MetaCyc_GH4T_3354_MONOMER

28. CDP-diacylglycerol:phosphatidylglycerol 3-phosphatidyltransferase, EC 2.7.8.-, 2.7.8.5
   H(+) + CMP + a cardiolipin <=> a CDP-diacylglycerol + sn-glycerol 3-phosphate(2-)  (intracellular)
   Genes: RHECIAT_PA0000173 or MetaCyc_GH4T_5961_MONOMER

29. R07390, EC 2.7.8.-
   alditol + a cardiolipin <=> 2 sn-glycerol 3-phosphate(2-)  (intracellular)
   Genes: RHECIAT_PA0000173 or MetaCyc_GH4T_5961_MONOMER

30. Phosphatidylglycerophosphate phosphohydrolase, EC 3.1.3.27
   H2O + 3-(3-sn-phosphatidyl)-sn-glycerol 1-phosphate <=> sn-glycerol 3-phosphate(2-) + phosphate  (intracellular)

31. ATP:ethanolamine O-phosphotransferase, EC 2.7.1.82
   H(+) + phosphoethanolamine + ADP <=> ethanolamine + ATP  (intracellular)
   Genes: MetaCyc_GH4T_91_MONOMER